One subsystem of SRR9275538.asm1 (Gibbons-Lab/2021_microbiome_course_data), a genome-scale metabolic model of an organism or community that the file does not name: 13 reactions and 16 genes.
The model file names no subsystems; reactions are grouped by the subsystem or pathway that their identifiers have in BiGG, VMH, KEGG or MetaCyc, so a group may be only a fragment of its pathway.

1. FRD, EC 1.3.5.1
   Flavin adenine dinucleotide reduced + Fumarate => Flavin adenine dinucleotide oxidized + Succinate  (cytosol)
   Genes: k141_28_29 or (k141_28_28 and k141_28_29)
   Rhea 30343, 30344; KEGG R00408; MetaNetX MNXR99636

2. Succinyl-CoA synthetase (ADP-forming), EC 6.2.1.5
   ATP + Coenzyme A + Succinate <=> ADP + Phosphate + Succinyl-CoA  (cytosol)
   Genes: k141_71_77 and k141_71_78
   Rhea 17661, 17662; KEGG R00405; MetaNetX MNXR104635

3. Fumarate reductase
   Fumarate + Menaquinol 8 => Menaquinone 8 + Succinate  (cytosol)
   Genes: k141_28_29 or k141_78_66 or (k141_28_28 and k141_28_29)
   Rhea 29215, 29216; MetaNetX MNXR99637

4. Fumarate reductase, EC 1.3.99.1
   2-Demethylmenaquinol 8 + Fumarate => 2-Demethylmenaquinone 8 + Succinate  (cytosol)
   Genes: k141_28_29 or k141_78_66 or (k141_28_28 and k141_28_29)
   MetaNetX MNXR99639

5. Fumarase, EC 4.2.1.2
   Fumarate + H2O <=> L-Malate  (cytosol)
   Genes: k141_14_11
   Rhea 12460, 12461; KEGG R01082; MetaNetX MNXR99705

6. Malate dehydrogenase, EC 1.1.1.299, 1.1.1.37
   L-Malate + Nicotinamide adenine dinucleotide <=> H+ + Nicotinamide adenine dinucleotide - reduced + Oxaloacetate  (cytosol)
   Genes: k141_35_17 or k141_71_57
   Rhea 21432, 21433; KEGG R00342; MetaNetX MNXR101439

7. Citrate synthase, EC 2.3.3.1, 2.3.3.16, 2.3.3.3
   Acetyl-CoA + H2O + Oxaloacetate => Citrate + Coenzyme A + H+  (cytosol)
   Genes: k141_60_36
   Rhea 16845, 16846; KEGG R00351; MetaNetX MNXR96920

8. Aconitate hydratase, EC 4.2.1.3
   Citrate <=> Isocitrate  (cytosol)
   Genes: k141_12_30 or k141_78_46 or (k141_12_30 and k141_12_31)
   Rhea 10336, 10337; KEGG R01324; MetaNetX MNXR95384

9. Aconitase (half-reaction B, Isocitrate hydro-lyase), EC 4.2.1.3
   Cis-Aconitate + H2O <=> Isocitrate  (cytosol)
   Genes: k141_12_30 or k141_78_46
   Rhea 22144, 22145; KEGG R01900; MetaNetX MNXR95387

10. Isocitrate dehydrogenase (NADP), EC 1.1.1.42
   Isocitrate + Nicotinamide adenine dinucleotide phosphate <=> 2-Oxoglutarate + CO2 + Nicotinamide adenine dinucleotide phosphate - reduced  (cytosol)
   Genes: k141_71_21 or k141_84_88
   Rhea 19629, 19630; KEGG R00267; MetaNetX MNXR100781

11. 2-Oxogluterate dehydrogenase, EC 1.2.1.52, 1.2.4.2, 1.8.1.4, 2.3.1.61
   2-Oxoglutarate + Coenzyme A + Nicotinamide adenine dinucleotide => CO2 + Nicotinamide adenine dinucleotide - reduced + Succinyl-CoA  (cytosol)
   Genes: k141_39_5 or k141_72_65
   Rhea 27786, 27787; KEGG R08549; MetaNetX MNXR95655

12. Aconitase (half-reaction A, Citrate hydro-lyase), EC 4.2.1.3
   Citrate <=> Cis-Aconitate + H2O  (cytosol)
   Genes: k141_12_30 or k141_78_46
   Rhea 10228, 10229; KEGG R01325; MetaNetX MNXR95386

13. Succinate dehydrogenase, EC 1.3.5.1
   Flavin adenine dinucleotide reduced + Fumarate => Flavin adenine dinucleotide oxidized + Succinate  (cytosol)
   Genes: k141_28_29 or (k141_28_28 and k141_28_29)
   Rhea 30343, 30344; KEGG R00408; MetaNetX MNXR99636

Subsystem: Citric Acid Cycle